2-Acyl-sn-glycero-3-phosphoglycerol (N-C14:1) metabolism (SMP0680193)

Organism: Prevotella melaninogenica ATCC 25845
Category: Metabolite Pathway / Metabolic
Propagated by homology from SMP0653534

Description:
The metabolism of 1-Acyl-sn-glycero-3-phosphoethanolamine compounds represents a tightly coordinated sequence of biosynthetic and degradative processes that connect lipid metabolism with central carbon pathways such as glycolysis. The pathway typically begins with the formation of glycerol 3-phosphate, generated through the NADPH-dependent reduction of dihydroxyacetone phosphate (DHAP) by glycerol-3-phosphate dehydrogenase, linking the lipid pathway to glycolytic intermediates. This glycerol 3-phosphate then serves as a foundational scaffold for phospholipid biosynthesis. In the first acylation step, glycerol-3-phosphate acyltransferase transfers an acyl group from a corresponding acyl-CoA (such as lauroyl-, myristoyl-, or palmitoyl-CoA) to the sn-1 position, producing a lysophosphatidic acid (LysoPA) species. A second acyl chain, typically unsaturated, is added at the sn-2 position by 1-acylglycerol-3-phosphate O-acyltransferase, forming a fully acylated phosphatidic acid (PA). This PA is then activated by CDP-diglyceride synthetase using cytidine triphosphate (CTP) to yield CDP-diacylglycerol (CDP-DG), a key intermediate in the biosynthesis of phospholipids. Through the action of phosphatidylserine synthase, L-serine is incorporated to form phosphatidylserine (PS), which is subsequently decarboxylated by phosphatidylserine decarboxylase to produce phosphatidylethanolamine (PE). This PE can then undergo N-acylation of its ethanolamine headgroup, catalyzed by phospholipase A1, which transfers an additional acyl group (often saturated) from an acyl-CoA to form 1-Acyl-sn-glycero-3-phosphoethanolamine (N-acyl-PE). At this point, the N-acyl-PE molecule may function as a membrane-associated signaling or structural lipid. However, it can also be routed back into central metabolism. Glycerophosphoryl diester phosphodiesterase hydrolyzes the compound to yield 1-acyl-sn-glycerol 3-phosphate, ethanolamine, and a proton. The liberated ethanolamine is further catabolized by ethanolamine ammonia-lyase, which converts it into acetaldehyde and ammonia. Acetaldehyde is then oxidized by acetaldehyde dehydrogenase in the presence of NAD⁺ and Coenzyme A to form acetyl-CoA, a core metabolic intermediate that feeds directly into the TCA cycle or glycolysis via the acetyl-CoA.